Glyoxylate and dicarboxylate metabolism in Firmicutes bacterium CAG:882 (metagenomic species pangenome msp_0387)
Subsystem of Gut microbiome atlas model msp_0387, a genome-scale metabolic model of Firmicutes bacterium CAG:882 (metagenomic species pangenome msp_0387). It holds 10 reactions.
The model file names no subsystems; reactions are grouped by the subsystem or pathway that their identifiers have in BiGG, VMH, KEGG or MetaCyc, so a group may be only a fragment of its pathway.

1. 4-Hydroxy-2-oxoglutarate glyoxylate-lyase, EC 4.1.3.16, 4.1.1.3, 4.1.2.14
   4-Hydroxy-2-oxoglutarate → Pyruvate + Glyoxalate  (cytosol)

2. Glycolate:NADP+ oxidoreductase, EC 1.1.1.79, 1.1.1.26
   NADPH + Glyoxalate + H+ → NADP + Glycolate  (cytosol)

3. (S)-2-Hydroxy-acid:oxygen 2-oxidoreductase, EC 1.1.3.15
   O2 + Glycolate → H2O2 + Glyoxalate  (cytosol)

4. Glycolate:NAD+ oxidoreductase, EC 1.1.1.26, 1.1.1.29
   NADH + Glyoxalate + H+ → NAD + Glycolate  (cytosol)

5. Formate:NAD+ oxidoreductase, EC 1.2.1.2
   NAD + Formate → NADH + CO2  (cytosol)

6. 2-Phosphoglycolate phosphohydrolase, EC 3.1.3.18
   H2O + 2-Phosphoglycolate → Phosphate + H+ + Glycolate  (cytosol)

7. Hydroxypyruvate ketol-isomerase, EC 5.3.1.22
   Hydroxypyruvate ⇌ Tartronate semialdehyde  (cytosol)

8. Glycol:NAD+ oxidoreductase, EC 1.1.1.77
   NAD + 1,2-Ethanediol ⇌ NADH + H+ + Glycolaldehyde  (cytosol)

9. glycolaldehyde:NAD+ oxidoreductase, EC 1.2.1.21
   H2O + NAD + Glycolaldehyde → NADH + 2 H+ + Glycolate  (cytosol)

10. L-Glutamate:ferredoxin oxidoreductase (transaminating), EC 1.4.7.1
   2-Oxoglutarate + L-Glutamine + 2 H+ + 2 Reducedferredoxin → 2 L-Glutamate + 2 Oxidizedferredoxin  (cytosol)